Thiamine metabolism in Psychrobacter sp.
Subsystem of Psychrobacter_sp__S7_bc06__testmultiplegenomes_RAST_fbamodel_SEED_model (TheMEMOLab/SalmonMicrobialGenomeAtlas_SMGA), a genome-scale metabolic model of Psychrobacter sp.. It holds 9 reactions and 6 genes.
The model file names no subsystems; reactions are grouped by the subsystem or pathway that their identifiers have in BiGG, VMH, KEGG or MetaCyc, so a group may be only a fragment of its pathway.

- H2O + Thiamin => H+ + Toxopyrimidine + 4-Methyl-5--2-hydroxyethyl-thiazole in the cytosol_0. Thiamin hydrolase (EC 3.5.99.2), encoded by Psychrobacter_sp._S7_bc06__testmultiplegenomes.RAST.CDS.1088.
- ATP + Toxopyrimidine => ADP + H+ + 4-Amino-5-phosphomethyl-2-methylpyrimidine in the cytosol_0. ATP:4-amino-5-hydroxymethyl-2-methylpyrimidine 5-phosphotransferase (EC 2.7.1.49), encoded by Psychrobacter_sp._S7_bc06__testmultiplegenomes.RAST.CDS.175.
- ATP + H+ + 4-Amino-5-phosphomethyl-2-methylpyrimidine => ADP + 4-Amino-2-methyl-5-diphosphomethylpyrimidine in the cytosol_0. ATP:4-amino-2-methyl-5-phosphomethylpyrimidine phosphotransferase (EC 2.7.4.7), encoded by Psychrobacter_sp._S7_bc06__testmultiplegenomes.RAST.CDS.175.
- 4-Methyl-5--2-phosphoethyl-thiazole + 4-Amino-2-methyl-5-diphosphomethylpyrimidine => PPi + Thiamine phosphate in the cytosol_0. 2 methyl 4 amino 5 hydroxymethylpyrimidine diphosphate 4 methyl 5 2 phosphoethyl thiazole 2 methyl 4 aminopyridine 5 methenyltransferase (EC 2.5.1.3), encoded by Psychrobacter_sp._S7_bc06__testmultiplegenomes.RAST.CDS.1806.
- ATP + H+ + Thiamine phosphate => ADP + TPP in the cytosol_0. ATP:thiamin-phosphate phosphotransferase (EC 2.7.4.16), encoded by Psychrobacter_sp._S7_bc06__testmultiplegenomes.RAST.CDS.2594.
- 2 H+ + 4-Amino-2-methyl-5-diphosphomethylpyrimidine + 2-(2-Carboxy-4-methylthiazol-5-yl)ethyl phosphate => CO2 + PPi + Thiamine phosphate in the cytosol_0. thiamine phosphate diphosphorylase (EC 2.5.1.3), encoded by Psychrobacter_sp._S7_bc06__testmultiplegenomes.RAST.CDS.1806.
- S-Adenosyl-L-methionine + AIR <=> Formate + L-Methionine + H+ + CO + 4-Amino-5-phosphomethyl-2-methylpyrimidine + 5'-Deoxyadenosine in the cytosol_0. thiC gene name (EC 4.1.99.17), encoded by Psychrobacter_sp._S7_bc06__testmultiplegenomes.RAST.CDS.64.
- Pyruvate + H+ + Glyceraldehyde3-phosphate => CO2 + 1-deoxy-D-xylulose5-phosphate in the cytosol_0. 1-Deoxy-D-xylulose-5-phosphate pyruvate-lyase (carboxylating) (EC 2.2.1.7), encoded by Psychrobacter_sp._S7_bc06__testmultiplegenomes.RAST.CDS.266.
- ATP + Thiamin => TPP + H+ + AMP in the cytosol_0. ATP thiamine diphosphotransferase (EC 2.7.6.2), encoded by unknown gene.

Genes: Psychrobacter_sp._S7_bc06__testmultiplegenomes.RAST.CDS.1806, Psychrobacter_sp._S7_bc06__testmultiplegenomes.RAST.CDS.175, Psychrobacter_sp._S7_bc06__testmultiplegenomes.RAST.CDS.1088, Psychrobacter_sp._S7_bc06__testmultiplegenomes.RAST.CDS.266, Psychrobacter_sp._S7_bc06__testmultiplegenomes.RAST.CDS.2594, Psychrobacter_sp._S7_bc06__testmultiplegenomes.RAST.CDS.64